Thiamine metabolism in Helicobacter pylori oki898
Subsystem of 1382927.3 (emmamglass/PATHGENN), a genome-scale metabolic model of Helicobacter pylori oki898. It holds 10 reactions and 8 genes.
The model file names no subsystems; reactions are grouped by the subsystem or pathway that their identifiers have in BiGG, VMH, KEGG or MetaCyc, so a group may be only a fragment of its pathway.
Identifiers like hpyj:HPOKI898_02805 are KEGG genes, often of other species, which seem to stand in for this genome's matching genes.

1. Hydroxymethylpyrimidine Kinase (Phosphorylating) (rxn28046_c), EC 2.7.1.49
   Toxopyrimidine + ATP <-> H+ + ADP + 4-Amino-5-phosphomethyl-2-methylpyrimidine  (cytosol)
   Genes: hpyj:HPOKI898_02805

2. Hydroxymethylpyrimidine Phosphokinase (rxn28109_c), EC 2.7.4.7
   ATP + 4-Amino-5-phosphomethyl-2-methylpyrimidine <-> ADP + 4-Amino-2-methyl-5-diphosphomethylpyrimidine  (cytosol)
   Genes: hpyj:HPOKI898_02805

3. Tmp-Ppase (rxn29006_c), EC 2.5.1.3
   H+ + 4-Methyl-5--2-phosphoethyl-thiazole + 4-Amino-2-methyl-5-diphosphomethylpyrimidine <-> PPi + Thiamine phosphate  (cytosol)
   Genes: hpyb:HPOKI102_02810

4. ATP:thiamin-phosphate phosphotransferase (rxn38718_c), EC 2.7.4.16
   Thiamine phosphate + ATP -> ADP + TPP  (cytosol)
   Genes: vdn:NCTC11831_00854

5. Thiamine Pyrophosphokinase (rxn32226_c), EC 2.7.6.2
   ATP + Thiamin <-> AMP + TPP + H+  (cytosol)
   Genes: hpyo:HPOK113_1243

6. Thiamin Diphosphate Phosphohydrolase (rxn31790_c), EC 3.6.1.15
   H2O + TPP <-> Phosphate + H+ + Thiamine phosphate  (cytosol)
   Genes: psuu:Psuf_007680

7. Rxnqt-4191.D (rxn33098_c), EC 3.1.3.-, 3.1.3.100, 3.1.3.2
   H2O + Thiamine phosphate -> Phosphate + H+ + Thiamin  (cytosol)
   Genes: psuu:Psuf_007680

8. Hydroxyethylthiazole Kinase (rxn31983_c), EC 2.7.1.50
   4-Methyl-5--2-hydroxyethyl-thiazole + ATP <-> 4-Methyl-5--2-phosphoethyl-thiazole + ADP + H+  (cytosol)
   Genes: hpyb:HPOKI102_02800

9. 1-Deoxy-D-Xylulose-5-Phosphate Synthase (rxn27845_c), EC 2.2.1.7
   Pyruvate + H+ + Glyceraldehyde3-phosphate -> CO2 + 1-deoxy-D-xylulose5-phosphate  (cytosol)
   Genes: hpyb:HPOKI102_02050

10. Thiamin Hydrolase (rxn32104_c), EC 3.5.99.2
   Toxopyrimidine + 4-Methyl-5--2-hydroxyethyl-thiazole -> Thiamin + H2O  (cytosol)
   Genes: hpyj:HPOKI898_06825